bin_084 (David-Lee86/min-com-choc): chorismate biosynthesis from 3-dehydroquinate
Organism: an organism or community that the file does not name
5 reactions and 8 genes.

1. 3-Dehydroquinate hydro-lyase (3-DEHYDROQUINATE-DEHYDRATASE-RXN)
   3-dehydroquinate -> H2O + 3-dehydroshikimate  (cytosol)

2. Shikimate:NADP+ 5-oxidoreductase (SHIKIMATE-5-DEHYDROGENASE-RXN)
   H+ + 3-dehydroshikimate + NADPH -> shikimate + NADP+  (cytosol)
   Genes: (bin_084_contig1_193087_193758_+) or (bin_084_contig1_636239_636922_-) or (bin_084_contig1_636099_636227_-) or (bin_084_contig1_581237_581506_-) or (bin_084_contig1_581624_582088_-)

3. ATP:shikimate 3-phosphotransferase (SHIKIMATE-KINASE-RXN)
   shikimate + ATP -> H+ + shikimate 3-phosphate + ADP  (cytosol)
   Genes: bin_084_contig1_765439_765963_-

4. Phosphoenolpyruvate:3-phosphoshikimate (2.5.1.19-RXN)
   shikimate 3-phosphate + phosphoenolpyruvate -> 5-enolpyruvoyl-shikimate 3-phosphate + phosphate  (cytosol)
   Genes: (bin_084_contig1_451991_452575_-) or (bin_084_contig1_451294_451950_-)

5. 5-O-(1-Carboxyvinyl)-3-phosphoshikimate phosphate-lyase (CHORISMATE-SYNTHASE-RXN)
   5-enolpyruvoyl-shikimate 3-phosphate -> phosphate + chorismate  (cytosol)

Genes: bin_084_contig1_451991_452575_-, bin_084_contig1_451294_451950_-, bin_084_contig1_193087_193758_+, bin_084_contig1_636239_636922_-, bin_084_contig1_636099_636227_-, bin_084_contig1_581237_581506_-, bin_084_contig1_581624_582088_-, bin_084_contig1_765439_765963_-